BiGGr 562_13772: Transport, Outer Membrane Porin (part 2 of 2)
Organism: Escherichia coli (genome 562.13772)
268 reactions and 8 genes.
The model file names no subsystems; reactions are grouped by the subsystem or pathway that their identifiers have in BiGG, VMH, KEGG or MetaCyc, so a group may be only a fragment of its pathway.

135. N-Acetyl-D-glucosamine transport via diffusion (extracellular to periplasm) (ACGAtex)
   N-acetyl-D-glucosamine [extracellular space] ⇌ N-acetyl-D-glucosamine [periplasm]
   Genes: CBFPGKDP_00029 or CBFPGKDP_00731 or CBFPGKDP_01265 or CBFPGKDP_02172

136. L-methionine transport via diffusion (extracellular to periplasm) (METtex)
   L-methionine [extracellular space] ⇌ L-methionine [periplasm]
   Genes: CBFPGKDP_00029 or CBFPGKDP_00731 or CBFPGKDP_01265 or CBFPGKDP_02172

137. mannitol transport via diffusion (extracellular to periplasm) (MNLtex)
   D-mannitol [extracellular space] ⇌ D-mannitol [periplasm]
   Genes: CBFPGKDP_01265 or CBFPGKDP_02172 or CBFPGKDP_00029 or CBFPGKDP_00731

138. glucose 6-phosphate transport via diffusion (extracellular to periplasm) (G6Ptex)
   D-glucopyranose 6-phosphate(2-) [extracellular space] ⇌ D-glucopyranose 6-phosphate(2-) [periplasm]
   Genes: CBFPGKDP_00029 or CBFPGKDP_00731 or CBFPGKDP_01265 or CBFPGKDP_02172

139. sodium transport via diffusion (extracellular to periplasm) (NAtex)
   sodium(1+) [extracellular space] ⇌ sodium(1+) [periplasm]
   Genes: CBFPGKDP_00029 or CBFPGKDP_00731 or CBFPGKDP_01265 or CBFPGKDP_02172

140. molybdate transport via diffusion (extracellular to periplasm) (MOBDtex)
   molybdate [extracellular space] ⇌ molybdate [periplasm]
   Genes: CBFPGKDP_00029 or CBFPGKDP_00731 or CBFPGKDP_01265 or CBFPGKDP_02172

141. nickel transport via diffusion (extracellular to periplasm) (NI2tex)
   nickel(2+) [extracellular space] ⇌ nickel(2+) [periplasm]
   Genes: CBFPGKDP_00029 or CBFPGKDP_00731 or CBFPGKDP_01265 or CBFPGKDP_02172

142. Nicotinic acid transport via diffusion (extracellular to periplasm) (NACtex)
   nicotinate [extracellular space] ⇌ nicotinate [periplasm]
   Genes: CBFPGKDP_00029 or CBFPGKDP_00731 or CBFPGKDP_01265 or CBFPGKDP_02172

143. ammonia transport via diffusion (extracellular to periplasm) (NH4tex)
   ammonium [extracellular space] ⇌ ammonium [periplasm]
   Genes: CBFPGKDP_01265 or CBFPGKDP_02172 or CBFPGKDP_00029 or CBFPGKDP_00731

144. hydrogen peroxide transport via diffusion (external) (H2O2tex)
   hydrogen peroxide [extracellular space] ⇌ hydrogen peroxide [periplasm]
   Genes: CBFPGKDP_00029 or CBFPGKDP_00731 or CBFPGKDP_01265 or CBFPGKDP_02172

145. adenine transport via diffusion (extracellular to periplasm) (ADEtex)
   adenine [extracellular space] ⇌ adenine [periplasm]
   Genes: CBFPGKDP_00029 or CBFPGKDP_00731 or CBFPGKDP_01265 or CBFPGKDP_02172

146. arsenite transport via diffusion (extracellular to periplasm) (ASO3tex)
   arsenite(3-) [extracellular space] ⇌ arsenite(3-) [periplasm]
   Genes: CBFPGKDP_00029 or CBFPGKDP_00731 or CBFPGKDP_01265 or CBFPGKDP_02172

147. agmatine transport via diffusion (extracellular to periplasm) (AGMtex)
   agmatinium(2+) [extracellular space] ⇌ agmatinium(2+) [periplasm]
   Genes: CBFPGKDP_00029 or CBFPGKDP_00731 or CBFPGKDP_01265 or CBFPGKDP_02172

148. L-alanine transport via diffusion (extracellular to periplasm) (ALAtex)
   L-alanine [extracellular space] ⇌ L-alanine [periplasm]
   Genes: CBFPGKDP_00029 or CBFPGKDP_01265 or CBFPGKDP_02172 or CBFPGKDP_00731

149. beta-alanine transport via diffusion (extracellular to periplasm) (BALAtex)
   beta-alanine [extracellular space] ⇌ beta-alanine [periplasm]
   Genes: CBFPGKDP_00029 or CBFPGKDP_00731 or CBFPGKDP_01265 or CBFPGKDP_02172

150. D-Alanine transport via diffusion (extracellular to periplasm) (DALAtex)
   D-alanine [extracellular space] ⇌ D-alanine [periplasm]
   Genes: CBFPGKDP_00029 or CBFPGKDP_00731 or CBFPGKDP_01265 or CBFPGKDP_02172

151. 2-O-alpha-mannosyl-D-glycerate transport via diffusion (extracellular to periplasm) (MANGLYCtex)
   2-(alpha-D-mannosyl)-D-glycerate [extracellular space] ⇌ 2-(alpha-D-mannosyl)-D-glycerate [periplasm]
   Genes: CBFPGKDP_00029 or CBFPGKDP_00731 or CBFPGKDP_01265 or CBFPGKDP_02172

152. AMP transport via diffusion (extracellular to periplasm) (AMPtex)
   adenosine 5'-monophosphate(2-) [extracellular space] ⇌ adenosine 5'-monophosphate(2-) [periplasm]
   Genes: CBFPGKDP_02172 or CBFPGKDP_00029 or CBFPGKDP_00731 or CBFPGKDP_01265

153. D-fructuronate transport via diffusion (extracellular) (FRUURtex)
   D-fructofuranuronate [extracellular space] ⇌ D-fructofuranuronate [periplasm]
   Genes: CBFPGKDP_00029 or CBFPGKDP_00731 or CBFPGKDP_01265 or CBFPGKDP_02172

154. L-arabinose transport via diffusion (extracellular to periplasm) (ARBtex)
   aldehydo-L-arabinose [extracellular space] ⇌ aldehydo-L-arabinose [periplasm]
   Genes: CBFPGKDP_00029 or CBFPGKDP_00731 or CBFPGKDP_01265 or CBFPGKDP_02172

155. L-arginine transport via diffusion (extracellular to periplasm) (ARGtex)
   L-argininium(1+) [extracellular space] ⇌ L-argininium(1+) [periplasm]
   Genes: CBFPGKDP_00029 or CBFPGKDP_00731 or CBFPGKDP_01265 or CBFPGKDP_02172

156. L-ascorbate transport via diffusion (extracellular to periplasm) (ASCBtex)
   L-ascorbic acid [extracellular space] ⇌ L-ascorbic acid [periplasm]
   Genes: CBFPGKDP_00029 or CBFPGKDP_00731 or CBFPGKDP_01265 or CBFPGKDP_02172

157. D-glycerate transport via diffusion (extracellular to periplasm) (GLYCAtex)
   D-glycerate [extracellular space] ⇌ D-glycerate [periplasm]
   Genes: CBFPGKDP_00029 or CBFPGKDP_00731 or CBFPGKDP_01265 or CBFPGKDP_02172

158. Butyrate transport via diffusion (extracellular to periplasm) (BUTtex)
   butyrate [extracellular space] ⇌ butyrate [periplasm]
   Genes: CBFPGKDP_00029 or CBFPGKDP_00731 or CBFPGKDP_01265 or CBFPGKDP_02172

159. choline transport via diffusion (extracellular to periplasm) (CHLtex)
   choline [extracellular space] ⇌ choline [periplasm]
   Genes: CBFPGKDP_00029 or CBFPGKDP_00731 or CBFPGKDP_01265 or CBFPGKDP_02172

160. S-methyl-L-methionine transport via diffusion (extracellular to periplasm) (MMETtex)
   S-methyl-L-methionine [extracellular space] ⇌ S-methyl-L-methionine [periplasm]
   Genes: CBFPGKDP_00029 or CBFPGKDP_00731 or CBFPGKDP_01265 or CBFPGKDP_02172

161. iron (III) transport via diffusion (extracellular to periplasm) (FE3tex)
   iron(3+) [extracellular space] ⇌ iron(3+) [periplasm]
   Genes: CBFPGKDP_00029 or CBFPGKDP_00731 or CBFPGKDP_01265 or CBFPGKDP_02172

162. magnesium (Mg+2) transport via diffusion (extracellular to periplasm) (MG2tex)
   magnesium(2+) [extracellular space] ⇌ magnesium(2+) [periplasm]
   Genes: CBFPGKDP_00029 or CBFPGKDP_00731 or CBFPGKDP_01265 or CBFPGKDP_02172

163. zinc (Zn+2) transport via diffusion (extracellular to periplasm) (Zn2tex)
   zinc(2+) [extracellular space] ⇌ zinc(2+) [periplasm]
   Genes: CBFPGKDP_00029 or CBFPGKDP_00731 or CBFPGKDP_01265 or CBFPGKDP_02172

164. cadmium (Cd+2) transport via diffusion (extracellular to periplasm) (CD2tex)
   cadmium(2+) [extracellular space] ⇌ cadmium(2+) [periplasm]
   Genes: CBFPGKDP_00029 or CBFPGKDP_00731 or CBFPGKDP_01265 or CBFPGKDP_02172

165. CO2 transport via diffusion (extracellular to periplasm) (CO2tex)
   CO2 [extracellular space] ⇌ CO2 [periplasm]
   Genes: CBFPGKDP_00029 or CBFPGKDP_00731 or CBFPGKDP_01265 or CBFPGKDP_02172

166. L-carnitine transport via diffusion (extracellular to periplasm) (CRNtex)
   (R)-carnitine [extracellular space] ⇌ (R)-carnitine [periplasm]
   Genes: CBFPGKDP_00029 or CBFPGKDP_00731 or CBFPGKDP_01265 or CBFPGKDP_02172

167. cobalt (Co+2) transport via diffusion (extracellular to periplasm) (COBALT2tex)
   cobalt(2+) [extracellular space] ⇌ cobalt(2+) [periplasm]
   Genes: CBFPGKDP_00029 or CBFPGKDP_00731 or CBFPGKDP_01265 or CBFPGKDP_02172

168. deoxyinosine transport via diffusion (extracellular to periplasm) (DINStex)
   2'-deoxyinosine [extracellular space] ⇌ 2'-deoxyinosine [periplasm]
   Genes: CBFPGKDP_00029 or CBFPGKDP_00731 or CBFPGKDP_01265 or CBFPGKDP_02172

169. dIMP transport via diffusion (extracellular to periplasm) (DIMPtex)
   2'-deoxyinosine 5'-phosphate(2-) [extracellular space] ⇌ 2'-deoxyinosine 5'-phosphate(2-) [periplasm]
   Genes: CBFPGKDP_00029 or CBFPGKDP_00731 or CBFPGKDP_01265 or CBFPGKDP_02172

170. Dimethyl sulfide transport via diffusion (extracellular to periplasm) (DMStex)
   dimethyl sulfide [extracellular space] ⇌ dimethyl sulfide [periplasm]
   Genes: CBFPGKDP_00029 or CBFPGKDP_00731 or CBFPGKDP_01265 or CBFPGKDP_02172

171. cytosine transport via diffusion (extracellular to periplasm) (CSNtex)
   cytosine [extracellular space] ⇌ cytosine [periplasm]
   Genes: CBFPGKDP_00029 or CBFPGKDP_00731 or CBFPGKDP_01265 or CBFPGKDP_02172

172. Cyanate transport via diffusion (extracellular to periplasm) (CYNTtex)
   cyanate [extracellular space] ⇌ cyanate [periplasm]
   Genes: CBFPGKDP_02172 or CBFPGKDP_00029 or CBFPGKDP_00731 or CBFPGKDP_01265

173. mercury (Hg+2) transport via diffusion (extracellular to periplasm) (HG2tex)
   mercury(2+) [extracellular space] ⇌ mercury(2+) [periplasm]
   Genes: CBFPGKDP_00029 or CBFPGKDP_00731 or CBFPGKDP_01265 or CBFPGKDP_02172

174. xanthosine transport via diffusion (extracellular to periplasm) (XTSNtex)
   xanthosine [extracellular space] ⇌ xanthosine [periplasm]
   Genes: CBFPGKDP_00029 or CBFPGKDP_00731 or CBFPGKDP_01265 or CBFPGKDP_02172

175. L-cysteine transport via diffusion (extracellular to periplasm) (CYStex)
   L-cysteine zwitterion [extracellular space] ⇌ L-cysteine zwitterion [periplasm]
   Genes: CBFPGKDP_00029 or CBFPGKDP_00731 or CBFPGKDP_01265 or CBFPGKDP_02172

176. cytidine transport via diffusion (extracellular to periplasm) (CYTDtex)
   cytidine [extracellular space] ⇌ cytidine [periplasm]
   Genes: CBFPGKDP_00029 or CBFPGKDP_00731 or CBFPGKDP_01265 or CBFPGKDP_02172

177. Dihydroxyacetone transport via diffusion (extracellular to periplasm) (DHAtex)
   dihydroxyacetone [extracellular space] ⇌ dihydroxyacetone [periplasm]
   Genes: CBFPGKDP_00029 or CBFPGKDP_00731 or CBFPGKDP_01265 or CBFPGKDP_02172

178. ethanol transport via diffusion (extracellular to periplasm) (ETOHtex)
   ethanol [extracellular space] ⇌ ethanol [periplasm]
   Genes: CBFPGKDP_00029 or CBFPGKDP_00731 or CBFPGKDP_01265 or CBFPGKDP_02172

179. Decanoate transport via diffusion (extracellular to periplasm) (DCAtex)
   decanoate [extracellular space] ⇌ decanoate [periplasm]
   Genes: CBFPGKDP_00029 or CBFPGKDP_00731 or CBFPGKDP_01265 or CBFPGKDP_02172

180. acetoacetate transport via diffusion (extracellular to periplasm) (ACACtex)
   acetoacetate [extracellular space] ⇌ acetoacetate [periplasm]
   Genes: CBFPGKDP_00029 or CBFPGKDP_00731 or CBFPGKDP_01265 or CBFPGKDP_02172

181. deoxyguanosine transport via diffusion (extracellular to periplasm) (DGSNtex)
   2'-deoxyguanosine [extracellular space] ⇌ 2'-deoxyguanosine [periplasm]
   Genes: CBFPGKDP_00029 or CBFPGKDP_00731 or CBFPGKDP_01265 or CBFPGKDP_02172

182. h2s transport via diffusion (extracellular to periplasm) (H2Stex)
   hydrogen sulfide [extracellular space] ⇌ hydrogen sulfide [periplasm]
   Genes: CBFPGKDP_01265 or CBFPGKDP_02172 or CBFPGKDP_00029 or CBFPGKDP_00731

183. tyramine transport via diffusion (extracellular to periplasm) (TYMtex)
   tyraminium [extracellular space] ⇌ tyraminium [periplasm]
   Genes: CBFPGKDP_00029 or CBFPGKDP_00731 or CBFPGKDP_01265 or CBFPGKDP_02172

184. CMP transport via diffusion (extracellular to periplasm) (CMPtex)
   cytidine 5'-monophosphate(2-) [extracellular space] ⇌ cytidine 5'-monophosphate(2-) [periplasm]
   Genes: CBFPGKDP_00029 or CBFPGKDP_00731 or CBFPGKDP_01265 or CBFPGKDP_02172

185. dUMP transport via diffusion (extracellular to periplasm) (DUMPtex)
   dUMP(2-) [extracellular space] ⇌ dUMP(2-) [periplasm]
   Genes: CBFPGKDP_00029 or CBFPGKDP_00731 or CBFPGKDP_01265 or CBFPGKDP_02172

186. XMP transport via diffusion (extracellular to periplasm) (XMPtex)
   5'-xanthylate(2-) [extracellular space] ⇌ 5'-xanthylate(2-) [periplasm]
   Genes: CBFPGKDP_00029 or CBFPGKDP_00731 or CBFPGKDP_01265 or CBFPGKDP_02172

187. formaldehyde transport via diffusion (extracellular to periplasm) (FALDtex)
   formaldehyde [extracellular space] ⇌ formaldehyde [periplasm]
   Genes: CBFPGKDP_00029 or CBFPGKDP_00731 or CBFPGKDP_01265 or CBFPGKDP_02172

188. copper (Cu+2) transport via diffusion (extracellular to periplasm) (CU2tex)
   copper(2+) [extracellular space] ⇌ copper(2+) [periplasm]
   Genes: CBFPGKDP_01265 or CBFPGKDP_02172 or CBFPGKDP_00029 or CBFPGKDP_00731

189. chloride (Cl-1) transport via diffusion (extracellular to periplasm) (CLtex)
   chloride [extracellular space] ⇌ chloride [periplasm]
   Genes: CBFPGKDP_00029 or CBFPGKDP_00731 or CBFPGKDP_01265 or CBFPGKDP_02172

190. D-cysteine transport via diffusion (extracellular to periplasm) (CYSDtex)
   D-cysteine zwitterion [extracellular space] ⇌ D-cysteine zwitterion [periplasm]
   Genes: CBFPGKDP_00029 or CBFPGKDP_00731 or CBFPGKDP_01265 or CBFPGKDP_02172

191. GMP transport via diffusion (extracellular to periplasm) (GMPtex)
   guanosine 5'-monophosphate(2-) [extracellular space] ⇌ guanosine 5'-monophosphate(2-) [periplasm]
   Genes: CBFPGKDP_02172 or CBFPGKDP_00029 or CBFPGKDP_00731 or CBFPGKDP_01265

192. IMP transport via diffusion (extracellular to periplasm) (IMPtex)
   IMP(2-) [extracellular space] ⇌ IMP(2-) [periplasm]
   Genes: CBFPGKDP_00029 or CBFPGKDP_00731 or CBFPGKDP_01265 or CBFPGKDP_02172

193. glycero-3-phospho-1-inositol transport via diffusion (extracellular to periplasm) (G3PItex)
   1-(sn-glycero-3-O-phosphonato)-1D-myo-inositol [extracellular space] ⇌ 1-(sn-glycero-3-O-phosphonato)-1D-myo-inositol [periplasm]
   Genes: CBFPGKDP_00029 or CBFPGKDP_00731 or CBFPGKDP_01265 or CBFPGKDP_02172

194. glycerophoglycerol transport via diffusion (extracellular to periplasm) (G3PGtex)
   sn-glycero-3-phosphoglycerol(1-) [extracellular space] ⇌ sn-glycero-3-phosphoglycerol(1-) [periplasm]
   Genes: CBFPGKDP_00029 or CBFPGKDP_00731 or CBFPGKDP_01265 or CBFPGKDP_02172

195. glycero-3-phosphoethanolamine transport via diffusion (extracellular to periplasm) (G3PEtex)
   glycerophosphatidylethanolamine [extracellular space] ⇌ glycerophosphatidylethanolamine [periplasm]
   Genes: CBFPGKDP_00731 or CBFPGKDP_01265 or CBFPGKDP_02172 or CBFPGKDP_00029

196. glycero-3-phosphocholine transport via diffusion (extracellular to periplasm) (G3PCtex)
   choline alfoscerate [extracellular space] ⇌ choline alfoscerate [periplasm]
   Genes: CBFPGKDP_00029 or CBFPGKDP_00731 or CBFPGKDP_01265 or CBFPGKDP_02172

197. UMP transport via diffusion (extracellular to periplasm) (UMPtex)
   uridine 5'-monophosphate(2-) [extracellular space] ⇌ uridine 5'-monophosphate(2-) [periplasm]
   Genes: CBFPGKDP_00731 or CBFPGKDP_01265 or CBFPGKDP_02172 or CBFPGKDP_00029

198. D-glucose 1-phosphate transport via diffusion (G1Ptex)
   D-glucopyranose 1-phosphate(2-) [extracellular space] ⇌ D-glucopyranose 1-phosphate(2-) [periplasm]
   Genes: CBFPGKDP_00029 or CBFPGKDP_00731 or CBFPGKDP_01265 or CBFPGKDP_02172

199. shikimate transport via diffusion (extracellular to periplasm) (SKMtex)
   shikimate [extracellular space] ⇌ shikimate [periplasm]
   Genes: CBFPGKDP_00029 or CBFPGKDP_00731 or CBFPGKDP_01265 or CBFPGKDP_02172

200. Manganese (Mn+2) transport via diffusion (extracellular to periplasm) (MNtex)
   manganese(2+) [extracellular space] ⇌ manganese(2+) [periplasm]
   Genes: CBFPGKDP_00029 or CBFPGKDP_00731 or CBFPGKDP_01265 or CBFPGKDP_02172

201. D-galactose 1-phosphate transport via diffusion (extracellular to periplasm) (GAL1Ptex)
   alpha-D-galactose 1-phosphate(2-) [extracellular space] ⇌ alpha-D-galactose 1-phosphate(2-) [periplasm]
   Genes: CBFPGKDP_00029 or CBFPGKDP_00731 or CBFPGKDP_01265 or CBFPGKDP_02172

202. superoxide anion transport via diffusion (extracellular to periplasm) (O2Stex)
   superoxide [extracellular space] ⇌ superoxide [periplasm]
   Genes: CBFPGKDP_01265 or CBFPGKDP_02172 or CBFPGKDP_00029 or CBFPGKDP_00731

203. L-homoserine transport via diffusion (extracellular to periplasm) (HOMtex)
   L-homoserine [extracellular space] ⇌ L-homoserine [periplasm]
   Genes: CBFPGKDP_00029 or CBFPGKDP_00731 or CBFPGKDP_01265 or CBFPGKDP_02172

204. SO2 transport via diffusion (extracellular to periplasm) (SO2tex)
   sulfur dioxide [extracellular space] ⇌ sulfur dioxide [periplasm]
   Genes: CBFPGKDP_00029 or CBFPGKDP_00731 or CBFPGKDP_01265 or CBFPGKDP_02172

205. dAMP transport via diffusion (extracellular to periplasm) (DAMPtex)
   2'-deoxyadenosine 5'-monophosphate(2-) [extracellular space] ⇌ 2'-deoxyadenosine 5'-monophosphate(2-) [periplasm]
   Genes: CBFPGKDP_00029 or CBFPGKDP_00731 or CBFPGKDP_01265 or CBFPGKDP_02172

206. dCMP transport via diffusion (extracellular to periplasm) (DCMPtex)
   2'-deoxycytosine 5'-monophosphate(2-) [extracellular space] ⇌ 2'-deoxycytosine 5'-monophosphate(2-) [periplasm]
   Genes: CBFPGKDP_00029 or CBFPGKDP_00731 or CBFPGKDP_01265 or CBFPGKDP_02172

207. dGMP transport via diffusion (extracellular to periplasm) (DGMPtex)
   2'-deoxyguanosine 5'-monophosphate(2-) [extracellular space] ⇌ 2'-deoxyguanosine 5'-monophosphate(2-) [periplasm]
   Genes: CBFPGKDP_00029 or CBFPGKDP_00731 or CBFPGKDP_01265 or CBFPGKDP_02172

208. dTMP transport via diffusion (extracellular to periplasm) (DTMPtex)
   dTMP(2-) [extracellular space] ⇌ dTMP(2-) [periplasm]
   Genes: CBFPGKDP_00029 or CBFPGKDP_00731 or CBFPGKDP_01265 or CBFPGKDP_02172

209. O-Acetyl-L-serine transport via diffusion (extracellular to periplasm) (ACSERtex)
   O-acetyl-L-serine [extracellular space] ⇌ O-acetyl-L-serine [periplasm]
   Genes: CBFPGKDP_01265 or CBFPGKDP_02172 or CBFPGKDP_00029 or CBFPGKDP_00731

210. D-alanyl-D-alanine (DalaDala) transport via diffusion (extracellular to periplasm) (ALAALAtex)
   D-alanyl-D-alanine zwitterion [extracellular space] ⇌ D-alanyl-D-alanine zwitterion [periplasm]
   Genes: CBFPGKDP_00029 or CBFPGKDP_00731 or CBFPGKDP_01265 or CBFPGKDP_02172

211. Malate transport via diffusion (extracellular to periplasm) (MALtex)
   (S)-malate(2-) [extracellular space] ⇌ (S)-malate(2-) [periplasm]
   Genes: CBFPGKDP_00029 or CBFPGKDP_00731 or CBFPGKDP_01265 or CBFPGKDP_02172

212. nitrate transport via diffusion (extracellular to periplasm) (NO3tex)
   nitrate [extracellular space] ⇌ nitrate [periplasm]
   Genes: CBFPGKDP_01265 or CBFPGKDP_00029 or CBFPGKDP_00731 or CBFPGKDP_02172

213. ribose transport via diffusion (extracellular to periplasm) (RIBtex)
   D-ribofuranose [extracellular space] ⇌ D-ribofuranose [periplasm]
   Genes: CBFPGKDP_00029 or CBFPGKDP_00731 or CBFPGKDP_01265 or CBFPGKDP_02172

214. Thiamine transport via diffusion (extracellular to periplasm) (THMtex)
   thiamine(1+) [extracellular space] ⇌ thiamine(1+) [periplasm]
   Genes: CBFPGKDP_00029 or CBFPGKDP_00731 or CBFPGKDP_01265 or CBFPGKDP_02172

215. L-xylulose transport via diffusion (extracellular to periplasm) (XYLUtex)
   L-xylulose [extracellular space] ⇌ L-xylulose [periplasm]
   Genes: CBFPGKDP_00029 or CBFPGKDP_00731 or CBFPGKDP_01265 or CBFPGKDP_02172

216. Allose transport via diffusion (extracellular to periplasm) (ALLtex)
   aldehydo-D-allose [extracellular space] ⇌ aldehydo-D-allose [periplasm]
   Genes: CBFPGKDP_00731 or CBFPGKDP_00029 or CBFPGKDP_01265 or CBFPGKDP_02172

217. dihydroxyphenylacetaldehyde transport via diffusion (extracellular to periplasm) (34dhpactex)
   3,4-dihydroxyphenylacetaldehyde [extracellular space] ⇌ 3,4-dihydroxyphenylacetaldehyde [periplasm]
   Genes: CBFPGKDP_00029 or CBFPGKDP_00731 or CBFPGKDP_01265 or CBFPGKDP_02172

218. L-proline transport via diffusion (extracellular to periplasm) (PROtex)
   L-proline [extracellular space] ⇌ L-proline [periplasm]
   Genes: CBFPGKDP_01265 or CBFPGKDP_02172 or CBFPGKDP_00029 or CBFPGKDP_00731

219. guanosine transport via diffusion (extracellular to periplasm) (GSNtex)
   guanosine [extracellular space] ⇌ guanosine [periplasm]
   Genes: CBFPGKDP_00029 or CBFPGKDP_00731 or CBFPGKDP_01265 or CBFPGKDP_02172

220. D-sorbitol transport via diffusion (extracellular to periplasm) (SBTtex)
   D-glucitol [extracellular space] ⇌ D-glucitol [periplasm]
   Genes: CBFPGKDP_00029 or CBFPGKDP_00731 or CBFPGKDP_01265 or CBFPGKDP_02172

221. formate transport via diffusion (extracellular to periplasm) (FORtex)
   formate [extracellular space] ⇌ formate [periplasm]
   Genes: CBFPGKDP_00029 or CBFPGKDP_00731 or CBFPGKDP_01265 or CBFPGKDP_02172

222. alpha-ketoglutarate transport via diffusion (extracellular to periplasm) (AKGtex)
   2-oxoglutarate(2-) [extracellular space] ⇌ 2-oxoglutarate(2-) [periplasm]
   Genes: CBFPGKDP_00029 or CBFPGKDP_00731 or CBFPGKDP_01265 or CBFPGKDP_02172

223. allantoin transport via diffusion (extracellular to periplasm) (ALLTNtex)
   1-(5-hydroxy-2-oxo-2,3-dihydroimidazol-4-yl)urea [extracellular space] ⇌ 1-(5-hydroxy-2-oxo-2,3-dihydroimidazol-4-yl)urea [periplasm]
   Genes: CBFPGKDP_00029 or CBFPGKDP_00731 or CBFPGKDP_01265 or CBFPGKDP_02172

224. L-asparagine transport via diffusion (extracellular to periplasm) (ASNtex)
   L-asparagine [extracellular space] ⇌ L-asparagine [periplasm]
   Genes: CBFPGKDP_00029 or CBFPGKDP_00731 or CBFPGKDP_01265 or CBFPGKDP_02172

225. propanal transport via diffusion (extracellular to periplasm) (PPALtex)
   propanal [extracellular space] ⇌ propanal [periplasm]
   Genes: CBFPGKDP_00029 or CBFPGKDP_00731 or CBFPGKDP_01265 or CBFPGKDP_02172

226. calcium (Ca+2) transport via diffusion (extracellular to periplasm) (CA2tex), EC 3.6.3.8
   calcium(2+) [extracellular space] ⇌ calcium(2+) [periplasm]
   Genes: CBFPGKDP_00029 or CBFPGKDP_00731 or CBFPGKDP_01265 or CBFPGKDP_02172

227. copper (Cu+1) transport via diffusion (extracellular to periplasm) (CUtex)
   copper(1+) [extracellular space] ⇌ copper(1+) [periplasm]
   Genes: CBFPGKDP_00029 or CBFPGKDP_00731 or CBFPGKDP_01265 or CBFPGKDP_02172

228. (R)-Propane-1,2-diol transport via diffusion (extracellular to periplasm) (12PPDRtex)
   (R)-propane-1,2-diol [extracellular space] ⇌ (R)-propane-1,2-diol [periplasm]
   Genes: CBFPGKDP_00029 or CBFPGKDP_00731 or CBFPGKDP_01265 or CBFPGKDP_02172

229. L-Prolinylglycine transport via diffusion (extracellular to periplasm) (PROGLYtex)
   L-prolinylglycine zwitterion [extracellular space] ⇌ L-prolinylglycine zwitterion [periplasm]
   Genes: CBFPGKDP_00029 or CBFPGKDP_00731 or CBFPGKDP_01265 or CBFPGKDP_02172

230. fructose 6-phosphate transport via diffusion (extracellular to periplasm) (F6Ptex)
   beta-D-fructofuranose 6-phosphate(2-) [extracellular space] ⇌ beta-D-fructofuranose 6-phosphate(2-) [periplasm]
   Genes: CBFPGKDP_00029 or CBFPGKDP_00731 or CBFPGKDP_01265 or CBFPGKDP_02172

231. D-glucosamine 6-phosphate transport via diffusion (extracellular to periplasm) (GAMAN6Ptex)
   alpha-D-glucosamine 6-phosphate(1-) [extracellular space] ⇌ alpha-D-glucosamine 6-phosphate(1-) [periplasm]
   Genes: CBFPGKDP_00029 or CBFPGKDP_00731 or CBFPGKDP_01265 or CBFPGKDP_02172

232. L-Cysteinylglycine transport via diffusion (extracellular to periplasm) (CGLYtex)
   L-cysteinylglycine zwitterion [extracellular space] ⇌ L-cysteinylglycine zwitterion [periplasm]
   Genes: CBFPGKDP_00029 or CBFPGKDP_00731 or CBFPGKDP_01265 or CBFPGKDP_02172

233. glutathione (ox) transport via diffusion (extracellular to periplasm) (GTHOXtex)
   glutathione disulfide(2-) [extracellular space] ⇌ glutathione disulfide(2-) [periplasm]
   Genes: CBFPGKDP_00029 or CBFPGKDP_00731 or CBFPGKDP_01265 or CBFPGKDP_02172

234. glutathione transport via diffusion (extracellular to periplasm) (GTHRDtex)
   glutathionate(1-) [extracellular space] ⇌ glutathionate(1-) [periplasm]
   Genes: CBFPGKDP_00029 or CBFPGKDP_00731 or CBFPGKDP_01265 or CBFPGKDP_02172

235. L-galactonate transport via diffusion (extracellular to periplasm) (GALCTNLtex)
   L-galactonate [extracellular space] ⇌ L-galactonate [periplasm]
   Genes: CBFPGKDP_02172 or CBFPGKDP_01265 or CBFPGKDP_00731 or CBFPGKDP_00029

236. D-Malate transport via diffusion (extracellular to periplasm) (MALDtex)
   (R)-malate(2-) [extracellular space] ⇌ (R)-malate(2-) [periplasm]
   Genes: CBFPGKDP_01265 or CBFPGKDP_02172 or CBFPGKDP_00029 or CBFPGKDP_00731

237. Orotate transport via diffusion (extracellular to periplasm) (OROTtex)
   orotate [extracellular space] ⇌ orotate [periplasm]
   Genes: CBFPGKDP_01265 or CBFPGKDP_00731 or CBFPGKDP_02172 or CBFPGKDP_00029

238. 5-Dehydro-D-gluconate transport via diffusion (extracellular to periplasm) (5DGLCNtex)
   5-dehydro-D-gluconate [extracellular space] ⇌ 5-dehydro-D-gluconate [periplasm]
   Genes: CBFPGKDP_01265 or CBFPGKDP_00029 or CBFPGKDP_00731 or CBFPGKDP_02172

239. tungstate transport via diffusion (extracellular to periplasm) (TUNGStex)
   tungstate [extracellular space] ⇌ tungstate [periplasm]
   Genes: CBFPGKDP_00731 or CBFPGKDP_02172 or CBFPGKDP_01265 or CBFPGKDP_00029

240. 5-Methylthio-D-ribose transport via proton diffusion (extracellular to periplasm) (5MTRtex)
   S-methyl-5-thio-D-ribofuranose [extracellular space] ⇌ S-methyl-5-thio-D-ribofuranose [periplasm]
   Genes: CBFPGKDP_01265 or CBFPGKDP_00731 or CBFPGKDP_02172 or CBFPGKDP_00029

241. propionate transport via diffusion (PPAtex)
   propionate [extracellular space] ⇌ propionate [periplasm]
   Genes: CBFPGKDP_00029 or CBFPGKDP_01265 or CBFPGKDP_00731 or CBFPGKDP_02172

242. psicoselysine transporter via diffusion (extracellular) (PSCLYStex)
   psicosyllysine(1+) [extracellular space] ⇌ psicosyllysine(1+) [periplasm]
   Genes: CBFPGKDP_00731 or CBFPGKDP_02172 or CBFPGKDP_01265 or CBFPGKDP_00029

243. thymine transport via diffusion (extracellular to periplasm) (THYMtex)
   thymine [extracellular space] ⇌ thymine [periplasm]
   Genes: CBFPGKDP_00029 or CBFPGKDP_01265 or CBFPGKDP_02172 or CBFPGKDP_00731

244. L-alanyl-D-glutamate transport via diffusion (extracellular to periplasm) (LALADGLUtex)
   L-alanyl-D-glutamate(1-) [extracellular space] ⇌ L-alanyl-D-glutamate(1-) [periplasm]
   Genes: CBFPGKDP_02172 or CBFPGKDP_01265 or CBFPGKDP_00029 or CBFPGKDP_00731

245. 3-hydroxypropionate transport via diffusion (extracellular to periplasm) (3HPPtex)
   3-hydroxypropionate [extracellular space] ⇌ 3-hydroxypropionate [periplasm]
   Genes: CBFPGKDP_01265 or CBFPGKDP_00731 or CBFPGKDP_02172 or CBFPGKDP_00029

246. Minocycline transport via diffusion (extracellular to periplasm) (MINCYCtex)
   minocycline zwitterion [extracellular space] ⇌ minocycline zwitterion [periplasm]
   Genes: CBFPGKDP_01265 or CBFPGKDP_00029 or CBFPGKDP_00731 or CBFPGKDP_02172

247. Doxorubicin transport via diffusion (extracellular to periplasm) (DOXRBCNtex)
   doxorubicin [extracellular space] ⇌ doxorubicin [periplasm]
   Genes: CBFPGKDP_00731 or CBFPGKDP_02172 or CBFPGKDP_01265 or CBFPGKDP_00029

248. selenate transport via diffusion (extracellular to periplasm) (SELtex)
   selenate [extracellular space] ⇌ selenate [periplasm]
   Genes: CBFPGKDP_01265 or CBFPGKDP_00731 or CBFPGKDP_02172 or CBFPGKDP_00029

249. Methanol transport via diffusion (extracellular to periplasm) (MEOHtex)
   methanol [extracellular space] ⇌ methanol [periplasm]
   Genes: CBFPGKDP_00731 or CBFPGKDP_01265 or CBFPGKDP_02172 or CBFPGKDP_00029

250. Tetracycline transport via diffusion (extracellular to periplasm) (TTRCYCtex)
   tetracycline zwitterion [extracellular space] ⇌ tetracycline zwitterion [periplasm]
   Genes: CBFPGKDP_00731 or CBFPGKDP_00029 or CBFPGKDP_01265 or CBFPGKDP_02172

251. Chloramphenicol transport via diffusion (extracellular to periplasm) (CMtex)
   chloramphenicol [extracellular space] ⇌ chloramphenicol [periplasm]
   Genes: CBFPGKDP_02172 or CBFPGKDP_00731 or CBFPGKDP_01265 or CBFPGKDP_00029

252. L-alanyl-L-glutamate transport via diffusion (extracellular to periplasm) (LALALGLUtex)
   L-alanyl-L-glutamate(1-) [extracellular space] ⇌ L-alanyl-L-glutamate(1-) [periplasm]
   Genes: CBFPGKDP_01265 or CBFPGKDP_00029 or CBFPGKDP_00731 or CBFPGKDP_02172

253. selenite transport via diffusion (extracellular to periplasm) (SLNTtex)
   selenite(2-) [extracellular space] ⇌ selenite(2-) [periplasm]
   Genes: CBFPGKDP_01265 or CBFPGKDP_00731 or CBFPGKDP_02172 or CBFPGKDP_00029

254. D-tartrate transport via diffusion (extracellular to periplasm) (TARTRDtex)
   D-tartrate(2-) [extracellular space] ⇌ D-tartrate(2-) [periplasm]
   Genes: CBFPGKDP_01265 or CBFPGKDP_02172 or CBFPGKDP_00029 or CBFPGKDP_00731

255. Biotin transport via diffusion (extracellular to periplasm) (BTNtex)
   biotinate [extracellular space] ⇌ biotinate [periplasm]
   Genes: CBFPGKDP_02172 or CBFPGKDP_01265 or CBFPGKDP_00029 or CBFPGKDP_00731

256. arbutin transport via diffusion (extracellular to periplasm) (ARBTtex)
   hydroquinone O-beta-D-glucopyranoside [extracellular space] → hydroquinone O-beta-D-glucopyranoside [periplasm]
   Genes: CBFPGKDP_02172 or CBFPGKDP_00731 or CBFPGKDP_01265 or CBFPGKDP_00029

257. pyridoxal transport via diffusion (extracellular) (PYDXtex)
   pyridoxal [extracellular space] ⇌ pyridoxal [periplasm]
   Genes: CBFPGKDP_02172 or CBFPGKDP_00731 or CBFPGKDP_01265 or CBFPGKDP_00029

258. pyridoxine transport via diffusion (extracellular) (PYDXNtex)
   pyridoxine [extracellular space] ⇌ pyridoxine [periplasm]
   Genes: CBFPGKDP_02172 or CBFPGKDP_00731 or CBFPGKDP_01265 or CBFPGKDP_00029

259. D-xylonate transport via diffusion (extracellular) (DXYLONtex)
   D-xylonate [extracellular space] ⇌ D-xylonate [periplasm]
   Genes: CBFPGKDP_01265 or CBFPGKDP_00731 or CBFPGKDP_02172

260. pyridoxamine transport via diffusion (extracellular) (PYDAMtex)
   pyridoxaminium(1+) [extracellular space] ⇌ pyridoxaminium(1+) [periplasm]
   Genes: CBFPGKDP_02172 or CBFPGKDP_00731 or CBFPGKDP_01265 or CBFPGKDP_00029

261. Pseudouridine transport via diffusion (extracellular to periplasm) (PSURItex)
   pseudouridine [extracellular space] ⇌ pseudouridine [periplasm]
   Genes: CBFPGKDP_00731 or CBFPGKDP_01265 or CBFPGKDP_02172 or CBFPGKDP_00029

262. chitobiose transport via diffusion (extracellular to periplasm) (CHTBStex)
   N,N'-diacetylchitobiose [extracellular space] ⇌ N,N'-diacetylchitobiose [periplasm]
   Genes: CBFPGKDP_02172 or CBFPGKDP_00731 or CBFPGKDP_01265 or CBFPGKDP_00029 or CBFPGKDP_00482

263. D-carnitine transport via diffusion (extracellular to periplasm) (CRNDtex)
   (S)-carnitine [extracellular space] ⇌ (S)-carnitine [periplasm]
   Genes: CBFPGKDP_01265 or CBFPGKDP_02172 or CBFPGKDP_00029 or CBFPGKDP_00731

264. Cellobiose transport via diffusion (extracellular to periplasm) (CLBtex)
   cellobiose [extracellular space] ⇌ cellobiose [periplasm]
   Genes: CBFPGKDP_00029 or CBFPGKDP_01265 or CBFPGKDP_00731 or CBFPGKDP_02172

265. uric acid transport (URATEtex)
   7H-purine-2,6,8-triol [extracellular space] ⇌ 7H-purine-2,6,8-triol [periplasm]
   Genes: CBFPGKDP_02172 or CBFPGKDP_00029 or CBFPGKDP_00731 or CBFPGKDP_01265

266. Fluoride transport via diffusion (Ftex)
   fluoride [periplasm] ⇌ fluoride [extracellular space]
   Genes: CBFPGKDP_00029 or CBFPGKDP_00731 or CBFPGKDP_02172 or CBFPGKDP_01265

267. L cystine transport via diffusion extracellular to periplasm (CYSItex)
   L-cystine [extracellular space] ⇌ L-cystine [periplasm]
   Genes: CBFPGKDP_00731 or CBFPGKDP_00029 or CBFPGKDP_01265 or CBFPGKDP_02172

268. Quinate transport via diffusion (extracellular to periplasm) (QUIN2tex)
   (-)-quinic acid [extracellular space] ⇌ (-)-quinic acid [periplasm]
   Genes: CBFPGKDP_02172 or CBFPGKDP_01265 or CBFPGKDP_00029 or CBFPGKDP_00731